syringetin biosynthesis in Nostoc punctiforme
Subsystem of Nostoc-punctiforme (paromita98/RECONSTRUCTION-OF-GENOME-SCALE-METABOLIC-MODEL), a genome-scale metabolic model of Nostoc punctiforme. It holds 6 reactions.

reaction | equation | compartment | EC | gene rule | PMID
rxn01765_c0: flavonoid,NADPH:oxygen oxidoreductase (3'-hydroxylating) | H+ + O2 + NADPH + Naringenin → H2O + NADP + Eriodictyol | cytosol | 1.14.14.82, 1.14.13.21 | - | -
rxn02239_c0: flavonoid,NADPH:oxygen oxidoreductase (3'-hydroxylating) | H+ + O2 + NADPH + Aromadendrin → H2O + NADP + Taxifolin | cytosol | 1.14.14.82, 1.14.13.21 | - | -
rxn04392_c0: flavonoid,NADPH:oxygen oxidoreductase (3'-hydroxylating) | H+ + O2 + NADPH + Apigenin → H2O + NADP + Luteolin | cytosol | 1.14.14.82, 1.14.13.21 | - | -
rxn04393_c0: flavonoid,NADPH:oxygen oxidoreductase (3'-hydroxylating) | O2 + NADPH + Luteolin → H2O + NADP + Quercetin | cytosol | 1.14.14.82, 1.14.13.21 | - | -
rxn07792_c0: flavonoid,NADPH:oxygen oxidoreductase (3'-hydroxylating) | H+ + O2 + NADPH + Liquiritigenin → H2O + NADP + Butin | cytosol | 1.14.14.82, 1.14.13.21 | - | -
rxn07822_c0: flavonoid,NADPH:oxygen oxidoreductase (3'-hydroxylating) | H+ + O2 + NADPH + Garbanzol → H2O + NADP + Fustin | cytosol | 1.14.14.82, 1.14.13.21 | - | -